Methionine and cysteine metabolism in Odoribacter splanchnicus
Subsystem of Odoribacter_splanchnicus_1651_6_DSM_20712 (opencobra/cobratoolbox), a genome-scale metabolic model of Odoribacter splanchnicus. It holds 10 reactions and 8 genes.

reaction | equation | compartment | EC | gene rule | PMID
adenosylhomocysteinase | H2O + S-Adenosyl-L-homocysteine ⇌ Adenosine + L-homocysteine | cytosol | - | 709991.5.peg.1515 | -
5-MethyltetrahydrofolateL-homocysteine S-methyltransferase | L-homocysteine + 5-Methyltetrahydrofolate ⇌ H+ + 5,6,7,8-Tetrahydrofolate + L-methionine | cytosol | - | 709991.5.peg.3650 | -
methionine adenosyltransferase | H2O + ATP + L-methionine → phosphate + Diphosphate + S-Adenosyl-L-methionine | cytosol | 2.5.1.6 | 709991.5.peg.2350 | -
S-adenosylhomocysteine nucleosidase reversible | H2O + S-Adenosyl-L-homocysteine ⇌ Adenine + S-Ribosyl-L-homocysteine | cytosol | 3.2.2.9 | 709991.5.peg.143 and 709991.5.peg.143 | -
S-ribosylhomocysteine cleavage enzyme | S-Ribosyl-L-homocysteine → L-homocysteine + 4,5-dihydroxy-2,3-pentanedione | cytosol | 4.4.1.21 | 709991.5.peg.144 | -
RE3009 | (2R,3S,4R,5R)-5-(6-amino-9H-purin-9-yl)-4-hydroxy-2-({[(sulfonatooxy)phosphinato]oxy}methyl)oxolan-3-yl phosphate + Reduced thioredoxin → 2 H+ + adenosine 3',5'-bismonophosphate(4-) + Oxidized thioredoxin + Sulfite | cytosol | - | 709991.5.peg.1280 and 709991.5.peg.1280 | -
cysteine synthase (Thiosulfate) | O-Acetyl-L-serine + Reduced thioredoxin + thiosulfate(2-) ⇌ H+ + acetate + L-cysteine + Oxidized thioredoxin + Sulfite | cytosol | - | - | -
Serine acetyltransferase (EC 2.3.1.30) | Acetyl-CoA + L-serine → CoA + O-Acetyl-L-serine | cytosol | - | 709991.5.peg.19 | -
cysteine synthase | O-Acetyl-L-serine + Hydrogen sulfide → H+ + acetate + L-cysteine | cytosol | 2.5.1.47, 2.5.1.65 | - | -
L-serine ammonia-lyase Glycine, serine and threonine metabolism EC:4.3.1.17 | L-serine → Ammonium + pyruvate | cytosol | - | 709991.5.peg.675 | -